One subsystem of AGORA2 Clostridium pasteurianum DSM 525 ATCC 6013, a genome-scale metabolic model of Clostridium pasteurianum DSM 525 ATCC 6013, version 2.01: 14 reactions and 26 genes.

reaction | equation | compartment | EC | gene rule | PMID
5-deoxyadenosine nuclosidase | 5-Deoxyadenosine + H2O → 5-deoxyribose + Adenine | cytosol | - | - | -
acetylornithine transaminase | N(2)-acetyl-L-ornithine + 2-Oxoglutarate ⇌ 2-acetamido-5-oxopentanoate + L-glutamate | cytosol | 2.6.1.11 | F502_RS07120 or F502_RS01845 | -
glutamate 5-kinase | ATP + L-glutamate → ADP + L-Glutamate 5-phosphate | cytosol | 2.7.2.11 | F502_RS17445 | -
Glutamate-5-semialdehyde dehydrogenase, reversible | L-Glutamate 5-phosphate + H+ + NADPH ⇌ L-Glutamate 5-semialdehyde + NADP+ + phosphate | cytosol | 1.2.1.41 | F502_RS17450 | -
ornithine transacetylase | N(2)-acetyl-L-ornithine + L-glutamate ⇌ N-acetyl-L-glutamate(2-) + Ornithine | cytosol | 2.3.1.35 | F502_RS07105 | -
acetylglutamate kinase | N-acetyl-L-glutamate(2-) + ATP → N-acetyl-L-gamma-glutamyl phosphate(3-) + ADP | cytosol | 2.7.2.8 | F502_RS07115 or F502_RS13460 | -
Adenosylmethionine Decarboxylase | S-Adenosyl-L-methionine + H+ → S-Adenosylmethioninamine + CO2 | cytosol | 4.1.1.50 | F502_RS15365 | -
allophanate hydrolase | Allophanate + H2O + 3 H+ → 2 CO2 + 2 Ammonium | cytosol | 3.5.1.54 | F502_RS10625 and F502_RS10620 | -
arginine decarboxylase | L-arginine + H+ → agmatinium(2+) + CO2 | cytosol | 4.1.1.19 | F502_RS07320 | -
L-Erythro-4-Hydroxyglutamate:2-Oxoglutarate Aminotransferase | 2-Oxoglutarate + erythro-4-hydroxy-L-glutamate(1-) → 4-hydroxy-2-oxoglutarate(2-) + L-glutamate | cytosol | 2.6.1.1 | F502_RS15485 or F502_RS06685 or F502_RS15405 or F502_RS04195 or F502_RS09860 or F502_RS04635 or F502_RS06825 or F502_RS14320 or F502_RS13075 or F502_RS10595 | -
2-dehydro-3-deoxy-phosphogluconate aldolase | 4-hydroxy-2-oxoglutarate(2-) ⇌ glyoxylate + Pyruvate | cytosol | 4.1.2.14 | (F502_RS02325 or F502_RS10150) and (F502_RS02325 or F502_RS10150) | -
methylthioadenosine nucleosidase | 5-Methylthioadenosine + H2O → 5-Methylthio-D-ribose + Adenine | cytosol | 3.2.2.16 | F502_RS08200 and F502_RS08200 | -
L-ProlineNADP+ 5-oxidoreductase | NADP+ + L-proline ⇌ 1-Pyrroline-5-carboxylate + 2 H+ + NADPH | cytosol | 1.5.1.2 | F502_RS03525 or F502_RS17440 | -
L-ProlineNAD+ 5-Oxidoreductase | NAD+ + L-proline → 1-Pyrroline-5-carboxylate + 2 H+ + NADH | cytosol | 1.5.1.2, 1.5.99.8 | F502_RS17440 or F502_RS03525 | -

Genes: F502_RS07115, F502_RS13460, F502_RS07120, F502_RS01845, F502_RS15365, F502_RS10625, F502_RS10620, F502_RS07320, F502_RS02325, F502_RS10150, F502_RS15485, F502_RS06685, F502_RS15405, F502_RS04195, F502_RS09860, F502_RS04635, F502_RS06825, F502_RS14320, F502_RS13075, F502_RS10595, F502_RS17450, F502_RS17445, F502_RS08200, F502_RS07105, F502_RS03525, F502_RS17440

Subsystem: Arginine and proline metabolism